UDP-alpha-D-galacturonate biosynthesis II (from D-galacturonate) in an organism or community that the file does not name
Subsystem of metaCycRxns (SysBioChalmers/RAVEN), a genome-scale metabolic model of an organism or community that the file does not name. It holds 3 reactions.

1. RXN-14753
   D-Galacturonate (D-Galactopyranuronate) ⇌ D-Galacturonate (CPD-15633)

2. ATP:D-galacturonate 1-phosphotransferase (GALACTURONOKINASE-RXN), EC 2.7.1.44
   ATP + D-Galacturonate → ADP + D-Galacturonate 1-phosphate + H+

3. UTP:1-Phospho-alpha-D-galacturonate uridylyltransferase (RXN-3)
   D-Galacturonate 1-phosphate + H+ + UTP ⇌ PPi + UDPgalacturonate